MCF7_ecModel (SysBioChalmers/EnzymeConstrained_humanModels): Reactions with no subsystem (part 16 of 32)
Organism: Homo sapiens
8118 reactions and 1753 genes.

- 0.0030259 prot_Q53EU6 [extracellular] + pmet_HMR_0487 [cytosol] -> 1-acylglycerol-3P-tridec [cytosol] + CoA [cytosol]. (No2), encoded by GPAT3.
- 0.0030259 prot_Q53EU6 [extracellular] + pmet_HMR_0488 [cytosol] -> 1-acylglycerol-3P-myrist [cytosol] + CoA [cytosol]. (No2), encoded by GPAT3.
- 0.0030259 prot_Q53EU6 [extracellular] + pmet_HMR_0489 [cytosol] -> 1-acylglycerol-3P-9-tetrade [cytosol] + CoA [cytosol]. (No2), encoded by GPAT3.
- 0.0030259 prot_Q53EU6 [extracellular] + pmet_HMR_0490 [cytosol] -> 1-acylglycerol-3P-7-tetrade [cytosol] + CoA [cytosol]. (No2), encoded by GPAT3.
- 0.0030259 prot_Q53EU6 [extracellular] + pmet_HMR_0491 [cytosol] -> 1-acylglycerol-3P-5-tetrade [cytosol] + CoA [cytosol]. (No2), encoded by GPAT3.
- 0.0030259 prot_Q53EU6 [extracellular] + pmet_HMR_0492 [cytosol] -> 1-acylglycerol-3P-pentade [cytosol] + CoA [cytosol]. (No2), encoded by GPAT3.
- 0.0030259 prot_Q53EU6 [extracellular] + pmet_HMR_0493 [cytosol] -> 1-acylglycerol-3P-palm [cytosol] + CoA [cytosol]. (No2), encoded by GPAT3.
- 0.0030259 prot_Q53EU6 [extracellular] + pmet_HMR_0494 [cytosol] -> 1-acylglycerol-3P-palmn [cytosol] + CoA [cytosol]. (No2), encoded by GPAT3.
- 0.0030259 prot_Q53EU6 [extracellular] + pmet_HMR_0495 [cytosol] -> 1-acylglycerol-3P-7-hexade [cytosol] + CoA [cytosol]. (No2), encoded by GPAT3.
- 0.0030259 prot_Q53EU6 [extracellular] + pmet_HMR_0496 [cytosol] -> 1-acylglycerol-3P-heptade [cytosol] + CoA [cytosol]. (No2), encoded by GPAT3.
- 0.0030259 prot_Q53EU6 [extracellular] + pmet_HMR_0497 [cytosol] -> 1-acylglycerol-3P-10-heptade [cytosol] + CoA [cytosol]. (No2), encoded by GPAT3.
- 0.0030259 prot_Q53EU6 [extracellular] + pmet_HMR_0498 [cytosol] -> 1-acylglycerol-3P-9-heptade [cytosol] + CoA [cytosol]. (No2), encoded by GPAT3.
- 0.0030259 prot_Q53EU6 [extracellular] + pmet_HMR_0499 [cytosol] -> 1-acylglycerol-3P-stea [cytosol] + CoA [cytosol]. (No2), encoded by GPAT3.
- 0.0030259 prot_Q53EU6 [extracellular] + pmet_HMR_0500 [cytosol] -> 1-acylglycerol-3P-13-octade [cytosol] + CoA [cytosol]. (No2), encoded by GPAT3.
- 0.0030259 prot_Q53EU6 [extracellular] + pmet_HMR_0501 [cytosol] -> 1-acylglycerol-3P-cis-vac [cytosol] + CoA [cytosol]. (No2), encoded by GPAT3.
- 0.0030259 prot_Q53EU6 [extracellular] + pmet_HMR_0502 [cytosol] -> 1-acylglycerol-3P-ol [cytosol] + CoA [cytosol]. (No2), encoded by GPAT3.
- 0.0030259 prot_Q53EU6 [extracellular] + pmet_HMR_0503 [cytosol] -> 1-acylglycerol-3P-9-octade [cytosol] + CoA [cytosol]. (No2), encoded by GPAT3.
- 0.0030259 prot_Q53EU6 [extracellular] + pmet_HMR_0504 [cytosol] -> 1-acylglycerol-3P-7-octade [cytosol] + CoA [cytosol]. (No2), encoded by GPAT3.
- 0.0030259 prot_Q53EU6 [extracellular] + pmet_HMR_0505 [cytosol] -> 1-acylglycerol-3P-6,9-octa [cytosol] + CoA [cytosol]. (No2), encoded by GPAT3.
- 0.0030259 prot_Q53EU6 [extracellular] + pmet_HMR_0506 [cytosol] -> 1-acylglycerol-3P-nanode [cytosol] + CoA [cytosol]. (No2), encoded by GPAT3.
- 0.0030259 prot_Q53EU6 [extracellular] + pmet_HMR_0507 [cytosol] -> 1-acylglycerol-3P-eico [cytosol] + CoA [cytosol]. (No2), encoded by GPAT3.
- 0.0030259 prot_Q53EU6 [extracellular] + pmet_HMR_0508 [cytosol] -> 1-acylglycerol-3P-13-eicose [cytosol] + CoA [cytosol]. (No2), encoded by GPAT3.
- 0.0030259 prot_Q53EU6 [extracellular] + pmet_HMR_0509 [cytosol] -> 1-acylglycerol-3P-11-eico [cytosol] + CoA [cytosol]. (No2), encoded by GPAT3.
- 0.0030259 prot_Q53EU6 [extracellular] + pmet_HMR_0510 [cytosol] -> 1-acylglycerol-3P-9-eicose [cytosol] + CoA [cytosol]. (No2), encoded by GPAT3.
- 0.0030259 prot_Q53EU6 [extracellular] + pmet_HMR_0511 [cytosol] -> 1-acylglycerol-3P-8,11-eico [cytosol] + CoA [cytosol]. (No2), encoded by GPAT3.
- 0.0030259 prot_Q53EU6 [extracellular] + pmet_HMR_0512 [cytosol] -> 1-acylglycerol-3P-5,8,11-eico [cytosol] + CoA [cytosol]. (No2), encoded by GPAT3.
- 0.0030259 prot_Q53EU6 [extracellular] + pmet_HMR_0513 [cytosol] -> 1-acylglycerol-3P-heneico [cytosol] + CoA [cytosol]. (No2), encoded by GPAT3.
- 0.0030259 prot_Q53EU6 [extracellular] + pmet_HMR_0514 [cytosol] -> 1-acylglycerol-3P-docosa [cytosol] + CoA [cytosol]. (No2), encoded by GPAT3.
- 0.0030259 prot_Q53EU6 [extracellular] + pmet_HMR_0515 [cytosol] -> 1-acylglycerol-3P-13-docose [cytosol] + CoA [cytosol]. (No2), encoded by GPAT3.
- 0.0030259 prot_Q53EU6 [extracellular] + pmet_HMR_0516 [cytosol] -> 1-acylglycerol-3P-11-docose [cytosol] + CoA [cytosol]. (No2), encoded by GPAT3.
- 0.0030259 prot_Q53EU6 [extracellular] + pmet_HMR_0517 [cytosol] -> 1-acylglycerol-3P-trico [cytosol] + CoA [cytosol]. (No2), encoded by GPAT3.
- 0.0030259 prot_Q53EU6 [extracellular] + pmet_HMR_0518 [cytosol] -> 1-acylglycerol-3P-tetraco [cytosol] + CoA [cytosol]. (No2), encoded by GPAT3.
- 0.0030259 prot_Q53EU6 [extracellular] + pmet_HMR_0519 [cytosol] -> 1-acylglycerol-3P-15-tetra [cytosol] + CoA [cytosol]. (No2), encoded by GPAT3.
- 0.0030259 prot_Q53EU6 [extracellular] + pmet_HMR_0520 [cytosol] -> 1-acylglycerol-3P-hexacosa [cytosol] + CoA [cytosol]. (No2), encoded by GPAT3.
- 0.0030259 prot_Q53EU6 [extracellular] + pmet_HMR_0521 [cytosol] -> 1-acylglycerol-3P-hexecose [cytosol] + CoA [cytosol]. (No2), encoded by GPAT3.
- 0.0030259 prot_Q53EU6 [extracellular] + pmet_HMR_0522 [cytosol] -> 1-acylglycerol-3P-linolen [cytosol] + CoA [cytosol]. (No2), encoded by GPAT3.
- 0.0030259 prot_Q53EU6 [extracellular] + pmet_HMR_0523 [cytosol] -> 1-acylglycerol-3P-6,9,12,15-octa [cytosol] + CoA [cytosol]. (No2), encoded by GPAT3.
- 0.0030259 prot_Q53EU6 [extracellular] + pmet_HMR_0524 [cytosol] -> 1-acylglycerol-3P-8,11,14,17-eico [cytosol] + CoA [cytosol]. (No2), encoded by GPAT3.
- 0.0030259 prot_Q53EU6 [extracellular] + pmet_HMR_0525 [cytosol] -> 1-acylglycerol-3P-5,8,11,14,17-eico [cytosol] + CoA [cytosol]. (No2), encoded by GPAT3.
- 0.0030259 prot_Q53EU6 [extracellular] + pmet_HMR_0526 [cytosol] -> 1-acylglycerol-3P-7,10,13,16,19-docosa [cytosol] + CoA [cytosol]. (No2), encoded by GPAT3.
- 0.0030259 prot_Q53EU6 [extracellular] + pmet_HMR_0527 [cytosol] -> 1-acylglycerol-3P-9,12,15,18,21-tetra [cytosol] + CoA [cytosol]. (No2), encoded by GPAT3.
- 0.0030259 prot_Q53EU6 [extracellular] + pmet_HMR_0528 [cytosol] -> 1-acylglycerol-3P-6,9,12,15,18,21-tetra [cytosol] + CoA [cytosol]. (No2), encoded by GPAT3.
- 0.0030259 prot_Q53EU6 [extracellular] + pmet_HMR_0529 [cytosol] -> 1-acylglycerol-3P-4,7,10,13,16,19-doco [cytosol] + CoA [cytosol]. (No2), encoded by GPAT3.
- 0.0030259 prot_Q53EU6 [extracellular] + pmet_HMR_0530 [cytosol] -> 1-acylglycerol-3P-11,14,17-eico [cytosol] + CoA [cytosol]. (No2), encoded by GPAT3.
- 0.0030259 prot_Q53EU6 [extracellular] + pmet_HMR_0531 [cytosol] -> 1-acylglycerol-3P-13,16,19-doco [cytosol] + CoA [cytosol]. (No2), encoded by GPAT3.
- 0.0030259 prot_Q53EU6 [extracellular] + pmet_HMR_0532 [cytosol] -> 1-acylglycerol-3P-10,13,16,19-doco [cytosol] + CoA [cytosol]. (No2), encoded by GPAT3.
- 0.0030259 prot_Q53EU6 [extracellular] + pmet_HMR_0533 [cytosol] -> 1-acylglycerol-3P-12,15,18,21-tetra [cytosol] + CoA [cytosol]. (No2), encoded by GPAT3.
- 0.0030259 prot_Q53EU6 [extracellular] + pmet_HMR_0534 [cytosol] -> 1-acylglycerol-3P-lin [cytosol] + CoA [cytosol]. (No2), encoded by GPAT3.
- 0.0030259 prot_Q53EU6 [extracellular] + pmet_HMR_0535 [cytosol] -> 1-acylglycerol-3P-gamma-lin [cytosol] + CoA [cytosol]. (No2), encoded by GPAT3.
- -> prot_Q53GQ0 in the extracellular. prot_Q53GQ0_exchange, encoded by HSD17B12.
- 4.78927e-05 prot_Q53GQ0 [extracellular] + pmet_HMR_1228 [cytosol] -> 10,11-dihydro-12-oxo-LTB4 [cytosol] + NAD+ [cytosol]. (No2), encoded by HSD17B12.
- 5.44662e-07 prot_Q53GQ0 [extracellular] + pmet_HMR_7968 [endoplasmic reticulum] -> estradiol-17beta [endoplasmic reticulum] + NAD+ [endoplasmic reticulum]. (No4), encoded by HSD17B12.
- 1.55183e-06 prot_Q53GQ0 [extracellular] + pmet_HMR_2041 [endoplasmic reticulum] -> estradiol-17beta [endoplasmic reticulum] + NADP+ [endoplasmic reticulum]. (No4), encoded by HSD17B12.
- 4.78927e-05 prot_Q53GQ0 [extracellular] + pmet_HMR_1974 [endoplasmic reticulum] -> NADP+ [endoplasmic reticulum] + testosterone [endoplasmic reticulum]. (No4), encoded by HSD17B12.
- -> prot_Q53H12 in the extracellular. prot_Q53H12_exchange, encoded by AGK.
- -> prot_Q53H47 in the extracellular. prot_Q53H47_exchange, encoded by SETMAR.
- pmet_HMR_6975 [cytosol] + 2.20109e-08 prot_Q53H47 [extracellular] -> N6-methyl-L-lysine [cytosol] + SAH [cytosol]. (No19), encoded by SETMAR.
- 2.20109e-08 prot_Q53H47 [extracellular] + pmet_HMR_6976 [cytosol] -> N6,N6-dimethyl-L-lysine [cytosol] + SAH [cytosol]. (No19), encoded by SETMAR.
- 2.20109e-08 prot_Q53H47 [extracellular] + pmet_HMR_6977 [cytosol] -> N6,N6,N6-trimethyl-L-lysine [cytosol] + SAH [cytosol]. (No19), encoded by SETMAR.
- -> prot_Q53H54 in the extracellular. prot_Q53H54_exchange, encoded by TYW2.
- pmet_HMR_5337 [cytosol] + 2.02758e-07 prot_Q53H54 [extracellular] -> S-[2-carboxy-1-(1H-imidazol-4-yl)ethyl]glutathione [cytosol]. (No5), encoded by TYW2.
- 2.89352e-08 prot_Q53H54 [extracellular] + pmet_HMR_5337_REV [cytosol] -> GSH [cytosol] + urocanate [cytosol]. (reversible) (No5), encoded by TYW2.
- -> prot_Q53H96 in the extracellular. prot_Q53H96_exchange, encoded by PYCR3.
- pmet_HMR_3833 [cytosol] + 3.75375e-06 prot_Q53H96 [extracellular] -> NADP+ [cytosol] + proline [cytosol]. (No1), encoded by PYCR3.
- 1.27421e-06 prot_Q53H96 [extracellular] + pmet_HMR_3835 [cytosol] -> NAD+ [cytosol] + proline [cytosol]. (No1), encoded by PYCR3.
- 1.27421e-06 prot_Q53H96 [extracellular] + pmet_HMR_3837 [mitochondria] -> NAD+ [mitochondria] + proline [mitochondria]. (No1), encoded by PYCR3.
- 1.27421e-06 prot_Q53H96 [extracellular] + pmet_HMR_4779 [mitochondria] -> H+ [mitochondria] + L-1-pyrroline-3-hydroxy-5-carboxylate [mitochondria] + NADH [mitochondria]. (No1), encoded by PYCR3.
- 5.05051e-06 prot_Q53H96 [extracellular] + pmet_HMR_4781 [mitochondria] -> H+ [mitochondria] + L-1-pyrroline-3-hydroxy-5-carboxylate [mitochondria] + NADPH [mitochondria]. (No1), encoded by PYCR3.
- 3.75375e-06 prot_Q53H96 [extracellular] + pmet_HMR_8609 [mitochondria] -> NADP+ [mitochondria] + proline [mitochondria]. (No1), encoded by PYCR3.
- -> prot_Q56NI9 in the extracellular. prot_Q56NI9_exchange, encoded by ESCO2.
- pmet_HMR_0158 [mitochondria] + 1.85185e-05 prot_Q56NI9 [extracellular] -> butyryl-CoA [cytosol] + L-carnitine [mitochondria]. (No12), encoded by ESCO2.
- 1.85185e-05 prot_Q56NI9 [extracellular] + pmet_HMR_0158_REV [cytosol] -> butyryl-CoA [mitochondria] + L-carnitine [cytosol]. (reversible) (No12), encoded by ESCO2.
- -> prot_Q5EBM0 in the extracellular. prot_Q5EBM0_exchange, encoded by CMPK2.
- -> prot_Q5FWF5 in the extracellular. prot_Q5FWF5_exchange, encoded by ESCO1.
- pmet_HMR_0158 [mitochondria] + 1.85185e-05 prot_Q5FWF5 [extracellular] -> butyryl-CoA [cytosol] + L-carnitine [mitochondria]. (No6), encoded by ESCO1.
- 1.85185e-05 prot_Q5FWF5 [extracellular] + pmet_HMR_0158_REV [cytosol] -> butyryl-CoA [mitochondria] + L-carnitine [cytosol]. (reversible) (No6), encoded by ESCO1.
- -> prot_Q5HYK3 in the extracellular. prot_Q5HYK3_exchange, encoded by COQ5.
- -> prot_Q5JPH6 in the extracellular. prot_Q5JPH6_exchange, encoded by EARS2.
- pmet_HMR_5137 [cytosol] + 0.000235405 prot_Q5JPH6 [extracellular] -> AMP [cytosol] + L-glutamyl-tRNA(glu) [cytosol] + PPi [cytosol]. (No1), encoded by EARS2.
- 0.000292398 prot_Q5JPH6 [extracellular] + pmet_HMR_6921 [mitochondria] -> 4 H+ [cytosol] + NAD+ [mitochondria] + ubiquinol [mitochondria]. (No6), encoded by EARS2.
- -> prot_Q5JRA6 in the extracellular. prot_Q5JRA6_exchange, encoded by MIA3.
- pmet_HMR_4368 [cytosol] + 1.05499e-07 prot_Q5JRA6 [extracellular] -> 3-phospho-D-glycerate [cytosol] + ATP [cytosol]. (No3), encoded by MIA3.
- 3.33467e-07 prot_Q5JRA6 [extracellular] + pmet_HMR_4368_REV [cytosol] -> 1,3-bisphospho-D-glycerate [cytosol] + ADP [cytosol]. (reversible) (No3), encoded by MIA3.
- -> prot_Q5JTZ9 in the extracellular. prot_Q5JTZ9_exchange, encoded by AARS2.
- pmet_HMR_5131 [cytosol] + 2.31481e-06 prot_Q5JTZ9 [extracellular] -> AMP [cytosol] + L-alanyl-tRNA(ala) [cytosol] + PPi [cytosol]. (No2), encoded by AARS2.
- -> prot_Q5JZY3 in the extracellular. prot_Q5JZY3_exchange, encoded by EPHA10.
- pmet_HMR_7617 [cytosol] + 5.05051e-06 prot_Q5JZY3 [extracellular] -> tyrosine-phosphate [cytosol] + ADP [cytosol]. (No62), encoded by EPHA10.
- -> prot_Q5K4L6 in the extracellular. prot_Q5K4L6_exchange, encoded by SLC27A3.
- pmet_HMR_6432 [mitochondria] + 4.62963e-05 prot_Q5K4L6 [extracellular] -> 11-carboxy-alpha-tocotrienol [mitochondria] + AMP [mitochondria] + H2O2 [mitochondria] + NADH [mitochondria] + PPi [mitochondria] + propanoyl-CoA [mitochondria]. (No14), encoded by SLC27A3.
- 4.62963e-05 prot_Q5K4L6 [extracellular] + pmet_HMR_6433 [mitochondria] -> 9-carboxy-alpha-tocotrienol [mitochondria] + acetyl-CoA [mitochondria] + AMP [mitochondria] + H2O2 [mitochondria] + NADH [mitochondria] + PPi [mitochondria]. (No15), encoded by SLC27A3.
- 4.62963e-05 prot_Q5K4L6 [extracellular] + pmet_HMR_6435 [mitochondria] -> 5-carboxy-alpha-chromanol [mitochondria] + acetyl-CoA [mitochondria] + AMP [mitochondria] + H2O2 [mitochondria] + NADH [mitochondria] + PPi [mitochondria]. (No15), encoded by SLC27A3.
- 4.62963e-05 prot_Q5K4L6 [extracellular] + pmet_HMR_6436 [mitochondria] -> 3-carboxy-alpha-chromanol [mitochondria] + AMP [mitochondria] + H2O2 [mitochondria] + NADH [mitochondria] + PPi [mitochondria] + propanoyl-CoA [mitochondria]. (No14), encoded by SLC27A3.
- 4.62963e-05 prot_Q5K4L6 [extracellular] + pmet_HMR_6448 [mitochondria] -> 9-carboxy-gamma-tocotrienol [mitochondria] + acetyl-CoA [mitochondria] + AMP [mitochondria] + H2O2 [mitochondria] + NADH [mitochondria] + PPi [mitochondria]. (No15), encoded by SLC27A3.
- 4.62963e-05 prot_Q5K4L6 [extracellular] + pmet_HMR_6450 [mitochondria] -> 7-carboxy-gamma-tocotrienol [mitochondria] + AMP [mitochondria] + H2O2 [mitochondria] + NADH [mitochondria] + PPi [mitochondria] + propanoyl-CoA [mitochondria]. (No14), encoded by SLC27A3.
- 4.62963e-05 prot_Q5K4L6 [extracellular] + pmet_HMR_6451 [mitochondria] -> 5-carboxy-gamma-chromanol [mitochondria] + acetyl-CoA [mitochondria] + AMP [mitochondria] + H2O2 [mitochondria] + NADH [mitochondria] + PPi [mitochondria]. (No15), encoded by SLC27A3.
- 4.62963e-05 prot_Q5K4L6 [extracellular] + pmet_HMR_6453 [mitochondria] -> AMP [mitochondria] + gamma-carboxyethyl-hydroxychroman [mitochondria] + H2O2 [mitochondria] + NADH [mitochondria] + PPi [mitochondria] + propanoyl-CoA [mitochondria]. (No14), encoded by SLC27A3.
- 4.62963e-05 prot_Q5K4L6 [extracellular] + pmet_HMR_6471 [mitochondria] -> 9-carboxy-gamma-chromanol [mitochondria] + acetyl-CoA [mitochondria] + AMP [mitochondria] + H2O2 [mitochondria] + NADH [mitochondria] + PPi [mitochondria]. (No14), encoded by SLC27A3.
- 4.62963e-05 prot_Q5K4L6 [extracellular] + pmet_HMR_6472 [mitochondria] -> 7-carboxy-gamma-chromanol [mitochondria] + AMP [mitochondria] + H2O2 [mitochondria] + NADH [mitochondria] + PPi [mitochondria] + propanoyl-CoA [mitochondria]. (No14), encoded by SLC27A3.
- 4.62963e-05 prot_Q5K4L6 [extracellular] + pmet_HMR_6473 [mitochondria] -> 5-carboxy-gamma-chromanol [mitochondria] + acetyl-CoA [mitochondria] + AMP [mitochondria] + H2O2 [mitochondria] + NADH [mitochondria] + PPi [mitochondria]. (No14), encoded by SLC27A3.
- 6.34196e-06 prot_Q5K4L6 [extracellular] + pmet_HMR_0155 [extracellular] -> butyrate [cytosol]. (No4), encoded by SLC27A3.
- 4.62963e-05 prot_Q5K4L6 [extracellular] + pmet_HMR_0187 [extracellular] -> lauric acid [cytosol]. (No4), encoded by SLC27A3.
- 4.62963e-05 prot_Q5K4L6 [extracellular] + pmet_HMR_0191 [extracellular] -> tridecylic acid [cytosol]. (No4), encoded by SLC27A3.
- 4.62963e-05 prot_Q5K4L6 [extracellular] + pmet_HMR_0195 [extracellular] -> myristic acid [cytosol]. (No4), encoded by SLC27A3.
- 4.62963e-05 prot_Q5K4L6 [extracellular] + pmet_HMR_0199 [extracellular] -> (9E)-tetradecenoic acid [cytosol]. (No4), encoded by SLC27A3.
- 4.62963e-05 prot_Q5K4L6 [extracellular] + pmet_HMR_0203 [extracellular] -> (7Z)-tetradecenoic acid [cytosol]. (No4), encoded by SLC27A3.
- 4.62963e-05 prot_Q5K4L6 [extracellular] + pmet_HMR_0208 [extracellular] -> physeteric acid [cytosol]. (No4), encoded by SLC27A3.
- 4.62963e-05 prot_Q5K4L6 [extracellular] + pmet_HMR_0212 [extracellular] -> pentadecylic acid [cytosol]. (No4), encoded by SLC27A3.
- 0.0106838 prot_Q5K4L6 [extracellular] + pmet_HMR_0216 [extracellular] -> palmitate [cytosol]. (No4), encoded by SLC27A3.
- 4.62963e-05 prot_Q5K4L6 [extracellular] + pmet_HMR_0225 [extracellular] -> palmitolate [cytosol]. (No4), encoded by SLC27A3.
- 4.62963e-05 prot_Q5K4L6 [extracellular] + pmet_HMR_0232 [extracellular] -> 7-palmitoleic acid [cytosol]. (No4), encoded by SLC27A3.
- 4.62963e-05 prot_Q5K4L6 [extracellular] + pmet_HMR_0236 [extracellular] -> margaric acid [cytosol]. (No4), encoded by SLC27A3.
- 4.62963e-05 prot_Q5K4L6 [extracellular] + pmet_HMR_0240 [extracellular] -> (10Z)-heptadecenoic acid [cytosol]. (No4), encoded by SLC27A3.
- 4.62963e-05 prot_Q5K4L6 [extracellular] + pmet_HMR_0244 [extracellular] -> 9-heptadecylenic acid [cytosol]. (No4), encoded by SLC27A3.
- 0.00448029 prot_Q5K4L6 [extracellular] + pmet_HMR_0248 [extracellular] -> stearate [cytosol]. (No4), encoded by SLC27A3.
- 4.62963e-05 prot_Q5K4L6 [extracellular] + pmet_HMR_0254 [extracellular] -> (13Z)-octadecenoic acid [cytosol]. (No4), encoded by SLC27A3.
- 4.62963e-05 prot_Q5K4L6 [extracellular] + pmet_HMR_0258 [extracellular] -> cis-vaccenic acid [cytosol]. (No4), encoded by SLC27A3.
- 4.62963e-05 prot_Q5K4L6 [extracellular] + pmet_HMR_0262 [extracellular] -> oleate [cytosol]. (No4), encoded by SLC27A3.
- 4.62963e-05 prot_Q5K4L6 [extracellular] + pmet_HMR_0266 [extracellular] -> elaidate [cytosol]. (No4), encoded by SLC27A3.
- 4.62963e-05 prot_Q5K4L6 [extracellular] + pmet_HMR_0270 [extracellular] -> (7Z)-octadecenoic acid [cytosol]. (No4), encoded by SLC27A3.
- 4.62963e-05 prot_Q5K4L6 [extracellular] + pmet_HMR_0274 [extracellular] -> (6Z,9Z)-octadecadienoic acid [cytosol]. (No4), encoded by SLC27A3.
- 4.62963e-05 prot_Q5K4L6 [extracellular] + pmet_HMR_0278 [extracellular] -> nonadecylic acid [cytosol]. (No4), encoded by SLC27A3.
- 4.62963e-05 prot_Q5K4L6 [extracellular] + pmet_HMR_0282 [extracellular] -> eicosanoate [cytosol]. (No4), encoded by SLC27A3.
- 4.62963e-05 prot_Q5K4L6 [extracellular] + pmet_HMR_0288 [extracellular] -> (13Z)-eicosenoic acid [cytosol]. (No4), encoded by SLC27A3.
- 4.62963e-05 prot_Q5K4L6 [extracellular] + pmet_HMR_0292 [extracellular] -> cis-gondoic acid [cytosol]. (No4), encoded by SLC27A3.
- 4.62963e-05 prot_Q5K4L6 [extracellular] + pmet_HMR_0296 [extracellular] -> 9-eicosenoic acid [cytosol]. (No4), encoded by SLC27A3.
- 4.62963e-05 prot_Q5K4L6 [extracellular] + pmet_HMR_0300 [extracellular] -> 8,11-eicosadienoic acid [cytosol]. (No4), encoded by SLC27A3.
- 4.62963e-05 prot_Q5K4L6 [extracellular] + pmet_HMR_0304 [extracellular] -> mead acid [cytosol]. (No4), encoded by SLC27A3.
- 4.62963e-05 prot_Q5K4L6 [extracellular] + pmet_HMR_0308 [extracellular] -> henicosanoic acid [cytosol]. (No4), encoded by SLC27A3.
- 4.62963e-05 prot_Q5K4L6 [extracellular] + pmet_HMR_0312 [extracellular] -> behenic acid [cytosol]. (No4), encoded by SLC27A3.
- 4.62963e-05 prot_Q5K4L6 [extracellular] + pmet_HMR_0318 [extracellular] -> cis-erucic acid [cytosol]. (No4), encoded by SLC27A3.
- 4.62963e-05 prot_Q5K4L6 [extracellular] + pmet_HMR_0322 [extracellular] -> cis-cetoleic acid [cytosol]. (No4), encoded by SLC27A3.
- 4.62963e-05 prot_Q5K4L6 [extracellular] + pmet_HMR_0326 [extracellular] -> tricosanoic acid [cytosol]. (No4), encoded by SLC27A3.
- 4.62963e-05 prot_Q5K4L6 [extracellular] + pmet_HMR_0330 [extracellular] -> lignocerate [cytosol]. (No4), encoded by SLC27A3.
- 4.62963e-05 prot_Q5K4L6 [extracellular] + pmet_HMR_0336 [extracellular] -> nervonic acid [cytosol]. (No4), encoded by SLC27A3.
- 4.62963e-05 prot_Q5K4L6 [extracellular] + pmet_HMR_0340 [extracellular] -> cerotic acid [cytosol]. (No4), encoded by SLC27A3.
- 4.62963e-05 prot_Q5K4L6 [extracellular] + pmet_HMR_0344 [extracellular] -> ximenic acid [cytosol]. (No4), encoded by SLC27A3.
- 4.62963e-05 prot_Q5K4L6 [extracellular] + pmet_HMR_0348 [extracellular] -> linolenate [cytosol]. (No4), encoded by SLC27A3.
- 4.62963e-05 prot_Q5K4L6 [extracellular] + pmet_HMR_0352 [extracellular] -> stearidonic acid [cytosol]. (No4), encoded by SLC27A3.
- -> prot_Q5MY95 in the extracellular. prot_Q5MY95_exchange, encoded by ENTPD8.
- pmet_HMR_3998 [cytosol] + 3.5935e-06 prot_Q5MY95 [extracellular] -> AMP [cytosol] + Pi [cytosol]. (No5), encoded by ENTPD8.
- 2.67867e-06 prot_Q5MY95 + pmet_HMR_4134 -> GMP + Pi in the extracellular. (No5), encoded by ENTPD8.
- 2.63797e-06 prot_Q5MY95 + pmet_HMR_4290 -> IDP + Pi in the extracellular. (No2), encoded by ENTPD8.
- 3.43359e-06 prot_Q5MY95 [extracellular] + pmet_HMR_4059 [endoplasmic reticulum] -> Pi [endoplasmic reticulum] + UMP [endoplasmic reticulum]. (No5), encoded by ENTPD8.
- 3.43359e-06 prot_Q5MY95 + pmet_HMR_4060 -> Pi + UMP in the extracellular. (No5), encoded by ENTPD8.
- 2.09486e-07 prot_Q5MY95 + pmet_HMR_4183 -> CMP + Pi in the extracellular. (No2), encoded by ENTPD8.
- 2.09486e-07 prot_Q5MY95 + pmet_HMR_4192 -> CDP + Pi in the extracellular. (No2), encoded by ENTPD8.
- 3.5935e-06 prot_Q5MY95 + pmet_HMR_3999 -> AMP + Pi in the extracellular. (No2), encoded by ENTPD8.
- 2.68644e-06 prot_Q5MY95 + pmet_HMR_4061 -> Pi + UDP in the extracellular. (No2), encoded by ENTPD8.
- 3.43359e-06 prot_Q5MY95 + pmet_HMR_4136 -> GDP + Pi in the extracellular. (No15), encoded by ENTPD8.
- 3.47657e-06 prot_Q5MY95 + pmet_HMR_4342 -> IMP + Pi in the extracellular. (No5), encoded by ENTPD8.
- 3.22997e-07 prot_Q5MY95 + pmet_HMR_8474 -> AMP + 2 Pi in the extracellular. (No5), encoded by ENTPD8.
- 3.5935e-06 prot_Q5MY95 [extracellular] + pmet_HMR_6916 [mitochondria] -> ATP [mitochondria] + 4 H+ [mitochondria] + H2O [mitochondria]. (No137), encoded by ENTPD8.
- -> prot_Q5QJU3 in the extracellular. prot_Q5QJU3_exchange, encoded by ACER2.
- pmet_HMR_0753 [cytosol] + 3.04664e-05 prot_Q5QJU3 [extracellular] -> fatty acid-LD-SM pool [cytosol] + sphinganine [cytosol]. (No3), encoded by ACER2.
- 3.04664e-05 prot_Q5QJU3 [extracellular] + pmet_HMR_0753_REV [cytosol] -> dihydroceramide pool [cytosol] + H2O [cytosol]. (reversible) (No3), encoded by ACER2.
- -> prot_Q5SRE5 in the extracellular. prot_Q5SRE5_exchange, encoded by NUP188.
- pmet_HMR_7796 [cytosol] + 7.01459e-10 prot_Q5SRE5 [extracellular] -> UTP [nucleus]. (No5), encoded by NUP188.
- 7.01459e-10 prot_Q5SRE5 [extracellular] + pmet_HMR_7796_REV [nucleus] -> UTP [cytosol]. (reversible) (No5), encoded by NUP188.
- -> prot_Q5ST30 in the extracellular. prot_Q5ST30_exchange, encoded by VARS2.
- pmet_HMR_5150 [cytosol] + 5.55556e-06 prot_Q5ST30 [extracellular] -> AMP [cytosol] + L-valyl-tRNA(val) [cytosol] + PPi [cytosol]. (No1), encoded by VARS2.
- -> prot_Q5SY16 in the extracellular. prot_Q5SY16_exchange, encoded by NOL9.
- pmet_HMR_4182 [cytosol] + 8.68056e-05 prot_Q5SY16 [extracellular] -> CMP [cytosol] + GDP [cytosol]. (No3), encoded by NOL9.
- -> prot_Q5T160 in the extracellular. prot_Q5T160_exchange, encoded by RARS2.
- pmet_HMR_5132 [cytosol] + 1.79211e-05 prot_Q5T160 [extracellular] -> AMP [cytosol] + L-arginyl-tRNA(arg) [cytosol] + PPi [cytosol]. (No2), encoded by RARS2.
- -> prot_Q5T2R2 in the extracellular. prot_Q5T2R2_exchange, encoded by PDSS1.
- pmet_HMR_6901 [cytosol] + 2.41546e-05 prot_Q5T2R2 [extracellular] -> all-trans-decaprenyl-diphosphate [cytosol] + 7 PPi [cytosol]. (No1), encoded by PDSS1.
- -> prot_Q5T9C9 in the extracellular. prot_Q5T9C9_exchange, encoded by PIP5KL1.
- pmet_HMR_6551 [cytosol] + 0.000601055 prot_Q5T9C9 [extracellular] -> ADP [cytosol] + phosphatidylinositol-4,5-bisphosphate [cytosol]. (No2), encoded by PIP5KL1.
- 0.000601055 prot_Q5T9C9 [extracellular] + pmet_HMR_6579 [cytosol] -> 1-phosphatidyl-1D-myo-inositol-5-phosphate [cytosol] + ADP [cytosol]. (No2), encoded by PIP5KL1.
- 0.000601055 prot_Q5T9C9 [extracellular] + pmet_HMR_6581 [endoplasmic reticulum] -> 1-phosphatidyl-1D-myo-inositol-5-phosphate [endoplasmic reticulum] + ADP [endoplasmic reticulum]. (No2), encoded by PIP5KL1.
- 0.000601055 prot_Q5T9C9 [extracellular] + pmet_HMR_6592 [cytosol] -> ADP [cytosol] + phosphatidylinositol-3,4,5-trisphosphate [cytosol]. (No2), encoded by PIP5KL1.
- 0.000601055 prot_Q5T9C9 [extracellular] + pmet_HMR_6595 [cytosol] -> ADP [cytosol] + phosphatidylinositol-3,4,5-trisphosphate [cytosol]. (No2), encoded by PIP5KL1.
- 0.000601055 prot_Q5T9C9 [extracellular] + pmet_HMR_8813 [cytosol] -> 1-phosphatidyl-1D-myo-inositol-3,4-bisphosphate [cytosol] + ADP [cytosol]. (No2), encoded by PIP5KL1.
- 0.000601055 prot_Q5T9C9 [extracellular] + pmet_HMR_8815 [cytosol] -> ADP [cytosol] + phosphatidylinositol-3,5-bisphosphate [cytosol]. (No2), encoded by PIP5KL1.
- -> prot_Q5TC12 in the extracellular. prot_Q5TC12_exchange, encoded by ATPAF1.
- pmet_HMR_6916 [mitochondria] + 1.16713e-06 prot_Q5TC12 [extracellular] -> ATP [mitochondria] + 4 H+ [mitochondria] + H2O [mitochondria]. (No63), encoded by ATPAF1.
- -> prot_Q5TCS8 in the extracellular. prot_Q5TCS8_exchange, encoded by AK9.
- pmet_HMR_4002 [cytosol] + 5.55556e-07 prot_Q5TCS8 [extracellular] -> AMP [cytosol] + ATP [cytosol]. (No6), encoded by AK9.
- 5.55556e-07 prot_Q5TCS8 [extracellular] + pmet_HMR_4004 [mitochondria] -> AMP [mitochondria] + ATP [mitochondria]. (No6), encoded by AK9.
- 5.55556e-07 prot_Q5TCS8 [extracellular] + pmet_HMR_4480 [cytosol] -> ATP [cytosol] + dAMP [cytosol]. (No10), encoded by AK9.
- 1.05219e-06 prot_Q5TCS8 [extracellular] + pmet_HMR_4002_REV [cytosol] -> 2 ADP [cytosol]. (reversible) (No6), encoded by AK9.
- 1.05219e-06 prot_Q5TCS8 [extracellular] + pmet_HMR_4004_REV [mitochondria] -> 2 ADP [mitochondria]. (reversible) (No6), encoded by AK9.
- 5.55556e-07 prot_Q5TCS8 [extracellular] + pmet_HMR_4480_REV [cytosol] -> ADP [cytosol] + dADP [cytosol]. (reversible) (No10), encoded by AK9.
- -> prot_Q5TCX8 in the extracellular. prot_Q5TCX8_exchange, encoded by MAP3K21.
- pmet_HMR_9577 [cytosol] + 0.00106838 prot_Q5TCX8 [extracellular] -> ADP [cytosol] + phosphoprotein [cytosol]. (No174), encoded by MAP3K21.
- -> prot_Q5VT25 in the extracellular. prot_Q5VT25_exchange, encoded by CDC42BPA.
- pmet_HMR_9577 [cytosol] + 1.73611 prot_Q5VT25 [extracellular] -> ADP [cytosol] + phosphoprotein [cytosol]. (No175), encoded by CDC42BPA.
- -> prot_Q5VU65 in the extracellular. prot_Q5VU65_exchange, encoded by NUP210L.
- pmet_HMR_7796 [cytosol] + 7.01459e-10 prot_Q5VU65 [extracellular] -> UTP [nucleus]. (No19), encoded by NUP210L.
- 7.01459e-10 prot_Q5VU65 [extracellular] + pmet_HMR_7796_REV [nucleus] -> UTP [cytosol]. (reversible) (No19), encoded by NUP210L.
- -> prot_Q5VV43 in the extracellular. prot_Q5VV43_exchange, encoded by KIAA0319.
- pmet_HMR_4285 [mitochondria] + 4.02576e-06 prot_Q5VV43 [extracellular] -> H+ [mitochondria] + NADH [mitochondria] + succinate [mitochondria]. (No2), encoded by KIAA0319.
- -> prot_Q5VYS8 in the extracellular. prot_Q5VYS8_exchange, encoded by TUT7.
- pmet_HMR_7161 [cytosol] + 0.0911743 prot_Q5VYS8 [extracellular] -> PPi [cytosol] + RNA [cytosol]. (No8), encoded by TUT7.
- -> prot_Q5XG87 in the extracellular. prot_Q5XG87_exchange, encoded by TENT4A.
- pmet_HMR_7160 [cytosol] + 0.00154321 prot_Q5XG87 [extracellular] -> DNA [cytosol] + PPi [cytosol]. (No12), encoded by TENT4A.
- -> prot_Q63HR2 in the extracellular. prot_Q63HR2_exchange, encoded by TNS2.
- pmet_HMR_6545 [cytosol] + 2.86074e-07 prot_Q63HR2 [extracellular] -> 1-phosphatidyl-1D-myo-inositol-3-phosphate [cytosol] + Pi [cytosol]. (No5), encoded by TNS2.
- 2.86074e-07 prot_Q63HR2 [extracellular] + pmet_HMR_6547 [cytosol] -> PI pool [cytosol] + Pi [cytosol]. (No5), encoded by TNS2.
- 2.86074e-07 prot_Q63HR2 [extracellular] + pmet_HMR_6557 [cytosol] -> 1-phosphatidyl-1D-myo-inositol-3,4-bisphosphate [cytosol] + Pi [cytosol]. (No5), encoded by TNS2.
- 2.86074e-07 prot_Q63HR2 [extracellular] + pmet_HMR_6591 [cytosol] -> 1-phosphatidyl-1D-myo-inositol-5-phosphate [cytosol] + Pi [cytosol]. (No5), encoded by TNS2.
- -> prot_Q643R3 in the extracellular. prot_Q643R3_exchange, encoded by LPCAT4.
- pmet_HMR_0632 [cytosol] + 0.000383894 prot_Q643R3 [extracellular] -> CoA [cytosol] + PC-LD pool [cytosol]. (No4), encoded by LPCAT4.
- 0.000383894 prot_Q643R3 [extracellular] + pmet_HMR_0644 [cytosol] -> CoA [cytosol] + PE-LD pool [cytosol]. (No4), encoded by LPCAT4.
- 0.000383894 prot_Q643R3 [extracellular] + pmet_HMR_7602 [cytosol] -> CoA [cytosol] + O-1-alk-1-enyl-2-acyl-sn-glycero-3-phosphoethanolamine [cytosol]. (No4), encoded by LPCAT4.
- 0.000383894 prot_Q643R3 [extracellular] + pmet_HMR_7614 [cytosol] -> 1-radyl-2-acyl-sn-glycero-3-phosphocholine [cytosol] + CoA [cytosol]. (No4), encoded by LPCAT4.
- 0.000383894 prot_Q643R3 [extracellular] + pmet_HMR_0158 [mitochondria] -> butyryl-CoA [cytosol] + L-carnitine [mitochondria]. (No13), encoded by LPCAT4.
- 0.000383894 prot_Q643R3 [extracellular] + pmet_HMR_0158_REV [cytosol] -> butyryl-CoA [mitochondria] + L-carnitine [cytosol]. (reversible) (No13), encoded by LPCAT4.
- -> prot_Q67FW5 in the extracellular. prot_Q67FW5_exchange, encoded by QTGAL.
- pmet_HMR_0926 [cytosol] + 5.46162e-08 prot_Q67FW5 [extracellular] -> LacCer pool [cytosol] + UDP [cytosol]. (No25), encoded by QTGAL.
- -> prot_Q68CQ7 in the extracellular. prot_Q68CQ7_exchange, encoded by GLT8D1.
- pmet_HMR_0926 [cytosol] + 5.46162e-08 prot_Q68CQ7 [extracellular] -> LacCer pool [cytosol] + UDP [cytosol]. (No1), encoded by GLT8D1.
- -> prot_Q68DD2 in the extracellular. prot_Q68DD2_exchange, encoded by PLA2G4F.
- pmet_HMR_0643 [cytosol] + 1.32749e-08 prot_Q68DD2 [extracellular] -> 1-acyl-PE pool [cytosol] + fatty acid-LD-PE pool [cytosol]. (No3), encoded by PLA2G4F.
- 1.32749e-08 prot_Q68DD2 [extracellular] + pmet_HMR_7603 [cytosol] -> 1-(1-alkenyl)-sn-glycero-3-phosphoethanolamine [cytosol] + fatty acid-LD-TG2 pool [cytosol]. (No3), encoded by PLA2G4F.
- 1.32749e-08 prot_Q68DD2 [extracellular] + pmet_HMR_7615 [cytosol] -> 1-organyl-2-lyso-sn-glycero-3-phosphocholine [cytosol] + fatty acid-LD-TG2 pool [cytosol]. (No3), encoded by PLA2G4F.
- -> prot_Q6B8I1 in the extracellular. prot_Q6B8I1_exchange, encoded by DUSP13B.
- pmet_HMR_7618 [cytosol] + 1.07666e-06 prot_Q6B8I1 [extracellular] -> L-tyrosine [cytosol] + Pi [cytosol]. (No8), encoded by DUSP13B.
- 1.07666e-06 prot_Q6B8I1 [extracellular] + pmet_HMR_9578 [cytosol] -> [protein] [cytosol] + Pi [cytosol]. (No6), encoded by DUSP13B.
- -> prot_Q6DT37 in the extracellular. prot_Q6DT37_exchange, encoded by CDC42BPG.
- pmet_HMR_9577 [cytosol] + 1.73611 prot_Q6DT37 [extracellular] -> ADP [cytosol] + phosphoprotein [cytosol]. (No238), encoded by CDC42BPG.
- -> prot_Q6GMR7 in the extracellular. prot_Q6GMR7_exchange, encoded by FAAH2.
- -> prot_Q6GMV1 in the extracellular. prot_Q6GMV1_exchange, encoded by ENSG00000189366.
- pmet_HMR_0926 [cytosol] + 5.46162e-08 prot_Q6GMV1 [extracellular] -> LacCer pool [cytosol] + UDP [cytosol]. (No30), encoded by ENSG00000189366.
- -> prot_Q6IA69 in the extracellular. prot_Q6IA69_exchange, encoded by NADSYN1.
- -> prot_Q6J9G0 in the extracellular. prot_Q6J9G0_exchange, encoded by STYK1.
- pmet_HMR_7617 [cytosol] + 5.05051e-06 prot_Q6J9G0 [extracellular] -> tyrosine-phosphate [cytosol] + ADP [cytosol]. (No5), encoded by STYK1.
- -> prot_Q6JQN1 in the extracellular. prot_Q6JQN1_exchange, encoded by ACAD10.
- pmet_HMR_3212 [mitochondria] + 2.86369e-08 prot_Q6JQN1 [extracellular] -> acrylyl-CoA [mitochondria] + FADH2 [mitochondria]. (No1), encoded by ACAD10.
- 2.86369e-08 prot_Q6JQN1 [extracellular] + pmet_HMR_3163 [mitochondria] -> crotonyl-CoA [mitochondria] + FADH2 [mitochondria]. (No1), encoded by ACAD10.
- 2.86369e-08 prot_Q6JQN1 [extracellular] + pmet_HMR_3212_REV [mitochondria] -> FAD [mitochondria] + propanoyl-CoA [mitochondria]. (reversible) (No1), encoded by ACAD10.
- -> prot_Q6L9W6 in the extracellular. prot_Q6L9W6_exchange, encoded by B4GALNT3.
- pmet_HMR_0926 [cytosol] + 5.46162e-08 prot_Q6L9W6 [extracellular] -> LacCer pool [cytosol] + UDP [cytosol]. (No14), encoded by B4GALNT3.
- -> prot_Q6NT55 in the extracellular. prot_Q6NT55_exchange, encoded by CYP4F22.
- pmet_HMR_1126 [cytosol] + 0.000108085 prot_Q6NT55 [extracellular] -> 20-OH-LTB4 [cytosol] + H2O [cytosol] + NADP+ [cytosol]. (No2), encoded by CYP4F22.
- 0.000108085 prot_Q6NT55 [extracellular] + pmet_HMR_1127 [mitochondria] -> 20-OH-LTB4 [mitochondria] + H2O [mitochondria] + NADP+ [mitochondria]. (No2), encoded by CYP4F22.
- 0.000108085 prot_Q6NT55 [extracellular] + pmet_HMR_1128 [endoplasmic reticulum] -> 20-OH-LTB4 [endoplasmic reticulum] + H2O [endoplasmic reticulum] + NADP+ [endoplasmic reticulum]. (No2), encoded by CYP4F22.
- 0.000108085 prot_Q6NT55 [extracellular] + pmet_HMR_1138 [endoplasmic reticulum] -> 20-dihydroxy-LTB4 [endoplasmic reticulum] + H2O [endoplasmic reticulum] + NADP+ [endoplasmic reticulum]. (No2), encoded by CYP4F22.
- 0.000108085 prot_Q6NT55 [extracellular] + pmet_HMR_1140 [endoplasmic reticulum] -> 20-trihydroxy-LTB4 [endoplasmic reticulum] + H2O [endoplasmic reticulum] + NADP+ [endoplasmic reticulum]. (No2), encoded by CYP4F22.
- 0.000108085 prot_Q6NT55 [extracellular] + pmet_HMR_1234 [cytosol] -> 20-OH-10,11-dihydro-LTB4 [cytosol] + H2O [cytosol] + NADP+ [cytosol]. (No2), encoded by CYP4F22.
- 0.000108085 prot_Q6NT55 [extracellular] + pmet_HMR_1236 [cytosol] -> 10,11-dihydro-20-dihydroxy-LTB4 [cytosol] + H2O [cytosol] + NADP+ [cytosol]. (No2), encoded by CYP4F22.
- 0.000108085 prot_Q6NT55 [extracellular] + pmet_HMR_1238 [cytosol] -> 10,11-dihydro-20-trihydroxy-LTB4 [cytosol] + H2O [cytosol] + NADP+ [cytosol]. (No2), encoded by CYP4F22.
- 0.000108085 prot_Q6NT55 [extracellular] + pmet_HMR_6426 [cytosol] -> 13-hydroxy-alpha-tocotrienol [cytosol] + H2O [cytosol] + NADP+ [cytosol]. (No2), encoded by CYP4F22.
- 0.000108085 prot_Q6NT55 [extracellular] + pmet_HMR_6428 [cytosol] -> 13-carboxy-alpha-tocotrienol [cytosol] + H+ [cytosol] + H2O [cytosol] + NADP+ [cytosol]. (No2), encoded by CYP4F22.
- 0.000108085 prot_Q6NT55 [extracellular] + pmet_HMR_6441 [cytosol] -> 13-hydroxy-gamma-tocotrienol [cytosol] + H2O [cytosol] + NADP+ [cytosol]. (No2), encoded by CYP4F22.
- 0.000108085 prot_Q6NT55 [extracellular] + pmet_HMR_6443 [cytosol] -> 13-carboxy-gamma-tocotrienol [cytosol] + H+ [cytosol] + H2O [cytosol] + NADP+ [cytosol]. (No2), encoded by CYP4F22.
- 0.000108085 prot_Q6NT55 [extracellular] + pmet_HMR_6464 [cytosol] -> 13-hydroxy-gamma-tocopherol [cytosol] + H2O [cytosol] + NADP+ [cytosol]. (No2), encoded by CYP4F22.
- 0.000108085 prot_Q6NT55 [extracellular] + pmet_HMR_6466 [cytosol] -> 13-carboxy-gamma-tocopherol [cytosol] + H+ [cytosol] + H2O [cytosol] + NADP+ [cytosol]. (No2), encoded by CYP4F22.
- -> prot_Q6NVY1 in the extracellular. prot_Q6NVY1_exchange, encoded by HIBCH.
- -> prot_Q6P0Q8 in the extracellular. prot_Q6P0Q8_exchange, encoded by MAST2.
- pmet_HMR_9577 [cytosol] + 1.73611 prot_Q6P0Q8 [extracellular] -> ADP [cytosol] + phosphoprotein [cytosol]. (No51), encoded by MAST2.
- -> prot_Q6P158 in the extracellular. prot_Q6P158_exchange, encoded by DHX57.
- pmet_HMR_6916 [mitochondria] + 1.25125e-05 prot_Q6P158 [extracellular] -> ATP [mitochondria] + 4 H+ [mitochondria] + H2O [mitochondria]. (No106), encoded by DHX57.
- -> prot_Q6P1A2 in the extracellular. prot_Q6P1A2_exchange, encoded by LPCAT3.
- pmet_HMR_0632 [cytosol] + 0.000383894 prot_Q6P1A2 [extracellular] -> CoA [cytosol] + PC-LD pool [cytosol]. (No2), encoded by LPCAT3.
- 0.000383894 prot_Q6P1A2 [extracellular] + pmet_HMR_0644 [cytosol] -> CoA [cytosol] + PE-LD pool [cytosol]. (No2), encoded by LPCAT3.
- 0.000383894 prot_Q6P1A2 [extracellular] + pmet_HMR_7602 [cytosol] -> CoA [cytosol] + O-1-alk-1-enyl-2-acyl-sn-glycero-3-phosphoethanolamine [cytosol]. (No2), encoded by LPCAT3.
- 0.000383894 prot_Q6P1A2 [extracellular] + pmet_HMR_7614 [cytosol] -> 1-radyl-2-acyl-sn-glycero-3-phosphocholine [cytosol] + CoA [cytosol]. (No2), encoded by LPCAT3.
- 0.000383894 prot_Q6P1A2 [extracellular] + pmet_HMR_0158 [mitochondria] -> butyryl-CoA [cytosol] + L-carnitine [mitochondria]. (No3), encoded by LPCAT3.
- 0.000383894 prot_Q6P1A2 [extracellular] + pmet_HMR_0158_REV [cytosol] -> butyryl-CoA [mitochondria] + L-carnitine [cytosol]. (reversible) (No3), encoded by LPCAT3.
- -> prot_Q6P1M0 in the extracellular. prot_Q6P1M0_exchange, encoded by SLC27A4.
- pmet_HMR_0030 [cytosol] + 4.62963e-05 prot_Q6P1M0 [extracellular] -> activation-ppara [nucleus]. (No17), encoded by SLC27A4.
- 4.62963e-05 prot_Q6P1M0 [extracellular] + pmet_HMR_6432 [mitochondria] -> 11-carboxy-alpha-tocotrienol [mitochondria] + AMP [mitochondria] + H2O2 [mitochondria] + NADH [mitochondria] + PPi [mitochondria] + propanoyl-CoA [mitochondria]. (No18), encoded by SLC27A4.
- 4.62963e-05 prot_Q6P1M0 [extracellular] + pmet_HMR_6433 [mitochondria] -> 9-carboxy-alpha-tocotrienol [mitochondria] + acetyl-CoA [mitochondria] + AMP [mitochondria] + H2O2 [mitochondria] + NADH [mitochondria] + PPi [mitochondria]. (No19), encoded by SLC27A4.